One subsystem of Acidaminococcus fermentans DSM 20731 (cgj-tang/MAMBO_MCMC_run), a genome-scale metabolic model of Acidaminococcus fermentans DSM 20731: 102 reactions and 12 genes.
The model file names no subsystems; reactions are grouped by the subsystem or pathway that their identifiers have in BiGG, VMH, KEGG or MetaCyc, so a group may be only a fragment of its pathway.

reaction | equation | compartment | EC | gene rule | PMID
14-methyl-hexa-decanoyl-ACP[acyl-carrier-protein] transferase | 14-methyl-hexa-decanoyl-ACP + CoA <-> acyl carrier protein + fa12coa,Anteiso-C17:0 CoA Anteisoheptadecanoyl-CoA | cytosol | 2.3.1.180 | g.2555.peg.117 [g9] | -
2-methylbutanoyl-CoA[acyl-carrier-protein] transferase | 2-methylbutanoyl-CoA(4-) + acyl carrier protein <-> 2-methylbutanoyl-ACP,2-methylbutyryl-ACP + CoA | cytosol | 2.3.1.180 | g.2555.peg.117 [g9] | -
12-methyl-tetra-decanoyl-ACP[acyl-carrier-protein] transferase | 12-methyl-tetra-decanoyl-ACP + CoA <-> acyl carrier protein + fa4coa,Anteiso-C15:0 CoA Anteisopentadecanoyl-CoA | cytosol | 2.3.1.180 | g.2555.peg.117 [g9] | -
2-methylpropionyl-CoA[acyl-carrier-protein] transferase | acyl carrier protein + isobutyryl-CoA(4-) <-> 2-methylpropionyl-ACP,isobutyryl-ACP + CoA | cytosol | 2.3.1.180 | g.2555.peg.117 [g9] | -
14-methyl-pentadecanoyl-ACP[acyl-carrier-protein] transferase | 14-methyl-pentadecanoyl-ACP + CoA <-> acyl carrier protein + fa6coa,Iso-C16:0 CoA Isohexadecanoyl-CoA | cytosol | 2.3.1.180 | g.2555.peg.117 [g9] | -
15-methyl-hexa-decanoyl-ACP[acyl-carrier-protein] transferase | 15-methyl-hexa-decanoyl-ACP + CoA <-> acyl carrier protein + fa11coa, Iso-C17:0 CoA Isoheptadecanoyl-CoA | cytosol | 2.3.1.180 | g.2555.peg.117 [g9] | -
13-methyl-tetra-decanoyl-ACP[acyl-carrier-protein] transferase | 13-methyl-tetra-decanoyl-ACP + CoA <-> acyl carrier protein + fa3coa,Iso-C15:0 CoA Isopentadecanoyl-CoA | cytosol | 2.3.1.180 | g.2555.peg.117 [g9] | -
12-methyl-tridecanoyl-ACP[acyl-carrier-protein] transferase | 12-methyl-tridecanoyl-ACP + CoA <-> acyl carrier protein + fa1coa,Iso-C14:0 CoA Isotetradecanoyl-CoA | cytosol | 2.3.1.180 | g.2555.peg.117 [g9] | -
3-methylbutanoyl-CoA[acyl-carrier-protein] transferase | acyl carrier protein + Isovaleryl-CoA <-> 3-methylbutanoyl-ACP,isovaleryl-ACP + CoA | cytosol | 2.3.1.180 | g.2555.peg.117 [g9] | -
hexadecanoyl-ACP[acyl-carrier-protein] transferase | CoA + Palmitoyl-ACP (n-C16:0ACP) <-> acyl carrier protein + Palmitoyl-CoA (n-C16:0CoA) | cytosol | 2.3.1.180 | g.2555.peg.117 [g9] | -
stearyl-ACP[acyl-carrier-protein] transferase | CoA + Octadecanoyl-ACP (n-C18:0ACP) <-> acyl carrier protein + Stearoyl-CoA (n-C18:0CoA) | cytosol | 2.3.1.180 | g.2555.peg.117 [g9] | -
tetradecanoyl-ACP[acyl-carrier-protein] transferase | CoA + Myristoyl-ACP (n-C14:0ACP) <-> acyl carrier protein + Tetradecanoyl-CoA (n-C14:0CoA) | cytosol | 2.3.1.180 | g.2555.peg.117 [g9] | -
myristoyl-1-acylglycerol-3-phosphate O-acyltransferase | 1-tetradecanoyl-sn-glycerol 3-phosphate + Tetradecanoyl-CoA (n-C14:0CoA) -> CoA + 1,2-ditetradecanoyl-sn-glycerol 3-phosphate | cytosol | 2.3.1.51 | g.2555.peg.932 [g41] | -
CDP-diacylglycerol synthetase (n-C14:0) | CTP + H+ + 1,2-ditetradecanoyl-sn-glycerol 3-phosphate -> CDP-1,2-ditetradecanoylglycerol + Diphosphate | cytosol | 2.7.7.41 | g.2555.peg.429 [g163] | -
Phosphatidylserine syntase (n-C14:0) | CDP-1,2-ditetradecanoylglycerol + L-serine -> CMP + H+ + phosphatidylserine (ditetradecanoyl, n-C14:0) | cytosol | 2.7.8.8 | g.2555.peg.1825 [g444] | -
Phosphatidylserine decarboxylase (n-C14:0) | H+ + phosphatidylserine (ditetradecanoyl, n-C14:0) -> CO2 + phosphatidylethanolamine (ditetradecanoyl, n-C14:0) | cytosol | 4.1.1.65 | g.2555.peg.1729 [g16] | -
stearoyl-1-acylglycerol-3-phosphate O-acyltransferase | 1-octadecanoyl-sn-glycerol 3-phosphate + Stearoyl-CoA (n-C18:0CoA) -> CoA + 1,2-dioctadecanoyl-sn-glycerol 3-phosphate | cytosol | 2.3.1.51 | g.2555.peg.932 [g41] | -
CDP-diacylglycerol synthetase (n-C18:0) | CTP + H+ + 1,2-dioctadecanoyl-sn-glycerol 3-phosphate -> CDP-1,2-dioctadecanoylglycerol + Diphosphate | cytosol | 2.7.7.41 | g.2555.peg.429 [g163] | -
Phosphatidylglycerol synthase (n-C18:0) | CDP-1,2-dioctadecanoylglycerol + Glycerol 3-phosphate -> CMP + H+ + Phosphatidylglycerophosphate (dioctadecanoyl, n-C18:0) | cytosol | 2.7.8.5 | Unknown [g11] | -
phosphatidylglycerol phosphate phosphatase (n-C18:0) | H2O + Phosphatidylglycerophosphate (dioctadecanoyl, n-C18:0) -> Phosphatidylglycerol (dioctadecanoyl, n-C18:0) + phosphate | cytosol | 3.1.3.27 | g.2555.peg.1457 [g413] | -
stearoyl-cardiolipin synthase | 2 Phosphatidylglycerol (dioctadecanoyl, n-C18:0) <-> cardiolipin (tetraoctadecanoyl, n-C18:0) + Glycerol | cytosol | 2.7.8.- | Unknown [g11] | -
anteisoheptadecanoyl-cardiolipin synthase | 2 Phosphatidylglycerol (14-methyl-hexadecanoyl, anteiso-C17) <-> cardiolipin (14-methyl-hexadecanoyl, anteiso-C17) + Glycerol | cytosol | 2.7.8.- | Unknown [g11] | -
isoheptadecanoyl-cardiolipin synthase | 2 Phosphatidylglycerol (15-methyl-hexadecanoyl, iso-C17) <-> cardiolipin (15-methyl-hexadecanoyl, iso-C17) + Glycerol | cytosol | 2.7.8.- | Unknown [g11] | -
Phosphatidylserine syntase (n-C18:0) | CDP-1,2-dioctadecanoylglycerol + L-serine -> CMP + H+ + phosphatidylserine (dioctadecanoyl, n-C18:0) | cytosol | 2.7.8.8 | g.2555.peg.1825 [g444] | -
Phosphatidylserine decarboxylase (n-C18:0) | H+ + phosphatidylserine (dioctadecanoyl, n-C18:0) -> CO2 + phosphatidylethanolamine (dioctadecanoyl, n-C18:0) | cytosol | 4.1.1.65 | g.2555.peg.1729 [g16] | -
palmitoyl-1-acylglycerol-3-phosphate O-acyltransferase | 1-hexadecanoyl-sn-glycerol 3-phosphate + Palmitoyl-CoA (n-C16:0CoA) -> CoA + 1,2-dihexadecanoyl-sn-glycerol 3-phosphate | cytosol | 2.3.1.51 | g.2555.peg.932 [g41] | -
CDP-diacylglycerol synthetase (n-C16:0) | CTP + H+ + 1,2-dihexadecanoyl-sn-glycerol 3-phosphate -> CDP-1,2-dihexadecanoylglycerol + Diphosphate | cytosol | 2.7.7.41 | g.2555.peg.429 [g163] | -
Phosphatidylserine syntase (n-C16:0) | CDP-1,2-dihexadecanoylglycerol + L-serine -> CMP + H+ + phosphatidylserine (dihexadecanoyl, n-C16:0) | cytosol | 2.7.8.8 | g.2555.peg.1825 [g444] | -
Phosphatidylserine decarboxylase (n-C16:0) | H+ + phosphatidylserine (dihexadecanoyl, n-C16:0) -> CO2 + phosphatidylethanolamine (dihexadecanoyl, n-C16:0) | cytosol | 4.1.1.65 | g.2555.peg.1729 [g16] | -
isotetradecanoyl-1-acylglycerol-3-phosphate O-acyltransferase | 1-isotetradecanoyl-sn-glycerol 3-phosphate (12-methyl-tridecanoyl, iso-C14) + fa1coa,Iso-C14:0 CoA Isotetradecanoyl-CoA -> CoA + H+ + 1,2-diisotetradecanoyl-sn-glycerol 3-phosphate (12-methyl-tridecanoyl, iso-C14) | cytosol | 2.3.1.51 | g.2555.peg.932 [g41] | -
isotetradecanoyl-phosphatidate cytidylyltransferase | CTP + H+ + 1,2-diisotetradecanoyl-sn-glycerol 3-phosphate (12-methyl-tridecanoyl, iso-C14) -> CDP-1,2-diisotetradecanoylglycerol (12-methyl-tridecanoyl, iso-C14) + Diphosphate | cytosol | 2.7.7.41 | g.2555.peg.429 [g163] | -
isotetradecanoyl-CDPdiacylglycerol-serine O-phosphatidyltransferase | CDP-1,2-diisotetradecanoylglycerol (12-methyl-tridecanoyl, iso-C14) + L-serine -> CMP + H+ + Phosphatidylserine (12-methyl-tridecanoyl, iso-C14) | cytosol | 2.7.8.8 | g.2555.peg.1825 [g444] | -
isotetradecanoyl-phosphatidylserine decarboxylase | H+ + Phosphatidylserine (12-methyl-tridecanoyl, iso-C14) -> CO2 + Phosphatidylethanolamine (12-methyl-tridecanoyl, iso-C14) | cytosol | 4.1.1.65 | g.2555.peg.1729 [g16] | -
isotetradecanoyl-glycerol-3-phosphate O-acyltransferase | Glycerol 3-phosphate + H+ + fa1coa,Iso-C14:0 CoA Isotetradecanoyl-CoA -> 1-isotetradecanoyl-sn-glycerol 3-phosphate (12-methyl-tridecanoyl, iso-C14) + CoA | cytosol | 2.3.1.15 | g.2555.peg.746 [g234] and g.2555.peg.853 [g233] | -
isopentadecanoyl-1-acylglycerol-3-phosphate O-acyltransferase | 1-isopentadecanoyl-sn-glycerol 3-phosphate (13-methyl-tetradecanoyl, iso-C15) + fa3coa,Iso-C15:0 CoA Isopentadecanoyl-CoA -> CoA + H+ + 1,2-diisopentadecanoyl-sn-glycerol 3-phosphate (13-methyl-tetradecanoyl, iso-C15) | cytosol | 2.3.1.51 | g.2555.peg.932 [g41] | -
isopentadecanoyl-phosphatidate cytidylyltransferase | CTP + H+ + 1,2-diisopentadecanoyl-sn-glycerol 3-phosphate (13-methyl-tetradecanoyl, iso-C15) -> CDP-1,2-diisopentadecanoylglycerol (13-methyl-tetradecanoyl, iso-C15) + Diphosphate | cytosol | 2.7.7.41 | g.2555.peg.429 [g163] | -
isopentadecanoyl-CDPdiacylglycerol-serine O-phosphatidyltransferase | CDP-1,2-diisopentadecanoylglycerol (13-methyl-tetradecanoyl, iso-C15) + L-serine -> CMP + H+ + Phosphatidylserine (13-methyl-tetradecanoyl, iso-C15) | cytosol | 2.7.8.8 | g.2555.peg.1825 [g444] | -
isopentadecanoyl-phosphatidylserine decarboxylase | H+ + Phosphatidylserine (13-methyl-tetradecanoyl, iso-C15) -> CO2 + Phosphatidylethanolamine (13-methyl-tetradecanoyl, iso-C15) | cytosol | 4.1.1.65 | g.2555.peg.1729 [g16] | -
isopentadecanoyl-glycerol-3-phosphate O-acyltransferase | Glycerol 3-phosphate + H+ + fa3coa,Iso-C15:0 CoA Isopentadecanoyl-CoA -> 1-isopentadecanoyl-sn-glycerol 3-phosphate (13-methyl-tetradecanoyl, iso-C15) + CoA | cytosol | 2.3.1.15 | g.2555.peg.746 [g234] and g.2555.peg.853 [g233] | -
isoheptadecanoyl-1-acylglycerol-3-phosphate O-acyltransferase | 1-isoheptadecanoyl-sn-glycerol 3-phosphate (15-methyl-hexadecanoyl, iso-C17) + fa11coa, Iso-C17:0 CoA Isoheptadecanoyl-CoA -> CoA + 1,2-diisoheptadecanoyl-sn-glycerol 3-phosphate (15-methyl-hexadecanoyl, iso-C17) | cytosol | 2.3.1.51 | g.2555.peg.932 [g41] | -
isoheptadecanoyl-phosphatidate cytidylyltransferase | CTP + H+ + 1,2-diisoheptadecanoyl-sn-glycerol 3-phosphate (15-methyl-hexadecanoyl, iso-C17) -> CDP-1,2-diisoheptadecanoylglycerol (15-methyl-hexadecanoyl, iso-C17) + Diphosphate | cytosol | 2.7.7.41 | g.2555.peg.429 [g163] | -
isoheptadecanoyl-CDPdiacylglycerolsn-glycerol-3-phosphate 3-phosphatidyltransferase | CDP-1,2-diisoheptadecanoylglycerol (15-methyl-hexadecanoyl, iso-C17) + Glycerol 3-phosphate -> CMP + H+ + Phosphatidylglycerophosphate (15-methyl-hexadecanoyl, iso-C17) | cytosol | 2.7.8.5 | Unknown [g11] | -
isoheptadecanoyl-Phosphatidylglycerophosphate phosphohydrolase | H2O + Phosphatidylglycerophosphate (15-methyl-hexadecanoyl, iso-C17) -> Phosphatidylglycerol (15-methyl-hexadecanoyl, iso-C17) + phosphate | cytosol | 3.1.3.27 | g.2555.peg.1457 [g413] | -
isoheptadecanoyl-CDPdiacylglycerol-serine O-phosphatidyltransferase | CDP-1,2-diisoheptadecanoylglycerol (15-methyl-hexadecanoyl, iso-C17) + L-serine -> CMP + H+ + Phosphatidylserine (15-methyl-hexadecanoyl, iso-C17) | cytosol | 2.7.8.8 | g.2555.peg.1825 [g444] | -
isoheptadecanoyl-phosphatidylserine decarboxylase | H+ + Phosphatidylserine (15-methyl-hexadecanoyl, iso-C17) -> CO2 + Phosphatidylethanolamine (15-methyl-hexadecanoyl, iso-C17) | cytosol | 4.1.1.65 | g.2555.peg.1729 [g16] | -
isoheptadecanoyl-glycerol-3-phosphate O-acyltransferase | Glycerol 3-phosphate + fa11coa, Iso-C17:0 CoA Isoheptadecanoyl-CoA -> 1-isoheptadecanoyl-sn-glycerol 3-phosphate (15-methyl-hexadecanoyl, iso-C17) + CoA | cytosol | 2.3.1.15 | g.2555.peg.853 [g233] and g.2555.peg.746 [g234] | -
isohexadecanoyl-1-acylglycerol-3-phosphate O-acyltransferase | 1-isohexadecanoyl-sn-glycerol 3-phosphate (14-methyl-pentadecanoyl, iso-C16) + fa6coa,Iso-C16:0 CoA Isohexadecanoyl-CoA -> CoA + H+ + 1,2-diisohexadecanoyl-sn-glycerol 3-phosphate (14-methyl-pentadecanoyl, iso-C16) | cytosol | 2.3.1.51 | g.2555.peg.932 [g41] | -
isohexadecanoyl-phosphatidate cytidylyltransferase | CTP + H+ + 1,2-diisohexadecanoyl-sn-glycerol 3-phosphate (14-methyl-pentadecanoyl, iso-C16) -> CDP-1,2-diisohexadecanoylglycerol (14-methyl-pentadecanoyl, iso-C16) + Diphosphate | cytosol | 2.7.7.41 | g.2555.peg.429 [g163] | -
isohexadecanoyl-CDPdiacylglycerol-serine O-phosphatidyltransferase | CDP-1,2-diisohexadecanoylglycerol (14-methyl-pentadecanoyl, iso-C16) + L-serine -> CMP + H+ + Phosphatidylserine (14-methyl-pentadecanoyl, iso-C16) | cytosol | 2.7.8.8 | g.2555.peg.1825 [g444] | -
isohexadecanoyl-phosphatidylserine decarboxylase | H+ + Phosphatidylserine (14-methyl-pentadecanoyl, iso-C16) -> CO2 + Phosphatidylethanolamine (14-methyl-pentadecanoyl, iso-C16) | cytosol | 4.1.1.65 | g.2555.peg.1729 [g16] | -
isohexadecanoyl-glycerol-3-phosphate O-acyltransferase | Glycerol 3-phosphate + H+ + fa6coa,Iso-C16:0 CoA Isohexadecanoyl-CoA -> 1-isohexadecanoyl-sn-glycerol 3-phosphate (14-methyl-pentadecanoyl, iso-C16) + CoA | cytosol | 2.3.1.15 | g.2555.peg.746 [g234] and g.2555.peg.853 [g233] | -
anteisopentadecanoyl-1-acylglycerol-3-phosphate O-acyltransferase | 1-anteisopentadecanoyl-sn-glycerol 3-phosphate (12-methyl-tetradecanoyl, anteiso-C15) + fa4coa,Anteiso-C15:0 CoA Anteisopentadecanoyl-CoA -> CoA + H+ + 1,2-dianteisopentadecanoyl-sn-glycerol 3-phosphate (12-methyl-tetradecanoyl, anteiso-C15) | cytosol | 2.3.1.51 | g.2555.peg.932 [g41] | -
anteisopentadecanoyl-phosphatidate cytidylyltransferase | CTP + H+ + 1,2-dianteisopentadecanoyl-sn-glycerol 3-phosphate (12-methyl-tetradecanoyl, anteiso-C15) -> CDP-1,2-dianteisopentadecanoylglycerol (12-methyl-tetradecanoyl, anteiso-C15) + Diphosphate | cytosol | 2.7.7.41 | g.2555.peg.429 [g163] | -
anteisopentadecanoyl-CDPdiacylglycerol-serine O-phosphatidyltransferase | CDP-1,2-dianteisopentadecanoylglycerol (12-methyl-tetradecanoyl, anteiso-C15) + L-serine -> CMP + H+ + Phosphatidylserine (12-methyl-tetradecanoyl, anteiso-C15) | cytosol | 2.7.8.8 | g.2555.peg.1825 [g444] | -
anteisopentadecanoyl-phosphatidylserine decarboxylase | H+ + Phosphatidylserine (12-methyl-tetradecanoyl, anteiso-C15) -> CO2 + Phosphatidylethanolamine (12-methyl-tetradecanoyl, anteiso-C15) | cytosol | 4.1.1.65 | g.2555.peg.1729 [g16] | -
anteisopentadecanoyl-glycerol-3-phosphate O-acyltransferase | fa4coa,Anteiso-C15:0 CoA Anteisopentadecanoyl-CoA + Glycerol 3-phosphate + H+ -> 1-anteisopentadecanoyl-sn-glycerol 3-phosphate (12-methyl-tetradecanoyl, anteiso-C15) + CoA | cytosol | 2.3.1.15 | g.2555.peg.853 [g233] and g.2555.peg.746 [g234] | -
anteisoheptadecanoyl-1-acylglycerol-3-phosphate O-acyltransferase | 1-anteisoheptadecanoyl-sn-glycerol 3-phosphate (14-methyl-hexadecanoyl, anteiso-C17) + fa12coa,Anteiso-C17:0 CoA Anteisoheptadecanoyl-CoA -> CoA + 1,2-dianteisoheptadecanoyl-sn-glycerol 3-phosphate (14-methyl-hexadecanoyl, anteiso-C17) | cytosol | 2.3.1.51 | g.2555.peg.932 [g41] | -
anteisoheptadecanoyl-phosphatidate cytidylyltransferase | CTP + H+ + 1,2-dianteisoheptadecanoyl-sn-glycerol 3-phosphate (14-methyl-hexadecanoyl, anteiso-C17) -> CDP-1,2-dianteisoheptadecanoylglycerol (14-methyl-hexadecanoyl, anteiso-C17) + Diphosphate | cytosol | 2.7.7.41 | g.2555.peg.429 [g163] | -
anteisoheptadecanoyl-CDPdiacylglycerolsn-glycerol-3-phosphate 3-phosphatidyltransferase | CDP-1,2-dianteisoheptadecanoylglycerol (14-methyl-hexadecanoyl, anteiso-C17) + Glycerol 3-phosphate -> CMP + H+ + Phosphatidylglycerophosphate (14-methyl-hexadecanoyl, anteiso-C17) | cytosol | 2.7.8.5 | Unknown [g11] | -
anteisoheptadecanoyl-Phosphatidylglycerophosphate phosphohydrolase | H2O + Phosphatidylglycerophosphate (14-methyl-hexadecanoyl, anteiso-C17) -> Phosphatidylglycerol (14-methyl-hexadecanoyl, anteiso-C17) + phosphate | cytosol | 3.1.3.27 | g.2555.peg.1457 [g413] | -
anteisoheptadecanoyl-CDPdiacylglycerol-serine O-phosphatidyltransferase | CDP-1,2-dianteisoheptadecanoylglycerol (14-methyl-hexadecanoyl, anteiso-C17) + L-serine -> CMP + H+ + Phosphatidylserine (14-methyl-hexadecanoyl, anteiso-C17) | cytosol | 2.7.8.8 | g.2555.peg.1825 [g444] | -
anteisoheptadecanoyl-phosphatidylserine decarboxylase | H+ + Phosphatidylserine (14-methyl-hexadecanoyl, anteiso-C17) -> CO2 + Phosphatidylethanolamine (14-methyl-hexadecanoyl, anteiso-C17) | cytosol | 4.1.1.65 | g.2555.peg.1729 [g16] | -
anteisoheptadecanoyl-glycerol-3-phosphate O-acyltransferase | fa12coa,Anteiso-C17:0 CoA Anteisoheptadecanoyl-CoA + Glycerol 3-phosphate -> 1-anteisoheptadecanoyl-sn-glycerol 3-phosphate (14-methyl-hexadecanoyl, anteiso-C17) + CoA | cytosol | 2.3.1.15 | g.2555.peg.853 [g233] and g.2555.peg.746 [g234] | -
glycerol-3-phosphate acyltransferase (C12:0) | Dodecanoyl-ACP (n-C12:0ACP) + Glycerol 3-phosphate -> 1-acyl-sn-glycerol 3-phosphate(2-) + acyl carrier protein | cytosol | 2.3.1.15 | g.2555.peg.853 [g233] and g.2555.peg.746 [g234] | -
1-tetradecanoyl-sn-glycerol 3-phosphate O-acyltransferase (n-C12:0) | 1-acyl-sn-glycerol 3-phosphate(2-) + Dodecanoyl-ACP (n-C12:0ACP) -> acyl carrier protein + 1,2-didodecanoyl-sn-glycerol 3-phosphate | cytosol | 2.3.1.51 | g.2555.peg.932 [g41] | -
CDP-diacylglycerol synthetase (n-C12:0) | CTP + H+ + 1,2-didodecanoyl-sn-glycerol 3-phosphate -> CDP-1,2-didodecanoylglycerol + Diphosphate | cytosol | 2.7.7.41 | g.2555.peg.429 [g163] | -
Phosphatidylserine syntase (n-C12:0) | CDP-1,2-didodecanoylglycerol + L-serine -> CMP + H+ + phosphatidylserine (didodecanoyl, n-C12:0) | cytosol | 2.7.8.8 | g.2555.peg.1825 [g444] | -
Phosphatidylserine decarboxylase (n-C12:0) | H+ + phosphatidylserine (didodecanoyl, n-C12:0) -> CO2 + phosphatidylethanolamine (didodecanoyl, n-C12:0) | cytosol | 4.1.1.65 | g.2555.peg.1729 [g16] | -
glycerol-3-phosphate acyltransferase (C14:0) | Glycerol 3-phosphate + Myristoyl-ACP (n-C14:0ACP) -> 1-tetradecanoyl-sn-glycerol 3-phosphate + acyl carrier protein | cytosol | 2.3.1.15 | g.2555.peg.853 [g233] and g.2555.peg.746 [g234] | -
1-tetradecanoyl-sn-glycerol 3-phosphate O-acyltransferase (n-C14:0) | 1-tetradecanoyl-sn-glycerol 3-phosphate + Myristoyl-ACP (n-C14:0ACP) -> acyl carrier protein + 1,2-ditetradecanoyl-sn-glycerol 3-phosphate | cytosol | 2.3.1.51 | g.2555.peg.932 [g41] | -
glycerol-3-phosphate acyltransferase (C14:1) | Glycerol 3-phosphate + cis-tetradec-7-enoyl-[acyl-carrier protein] (n-C14:1) -> 1-tetradec-7-enoyl-sn-glycerol 3-phosphate + acyl carrier protein | cytosol | 2.3.1.15 | g.2555.peg.746 [g234] and g.2555.peg.853 [g233] | -
1-tetradec-7-enoyl-sn-glycerol 3-phosphate O-acyltransferase (n-C14:1) | 1-tetradec-7-enoyl-sn-glycerol 3-phosphate + cis-tetradec-7-enoyl-[acyl-carrier protein] (n-C14:1) -> acyl carrier protein + 1,2-ditetradec-7-enoyl-sn-glycerol 3-phosphate | cytosol | 2.3.1.51 | g.2555.peg.932 [g41] | -
CDP-diacylglycerol synthetase (n-C14:1) | CTP + H+ + 1,2-ditetradec-7-enoyl-sn-glycerol 3-phosphate -> CDP-1,2-ditetradec-7-enoylglycerol + Diphosphate | cytosol | 2.7.7.41 | g.2555.peg.429 [g163] | -
Phosphatidylserine syntase (n-C14:1) | CDP-1,2-ditetradec-7-enoylglycerol + L-serine -> CMP + H+ + phosphatidylserine (ditetradec-7-enoyl, n-C14:1) | cytosol | 2.7.8.8 | g.2555.peg.1825 [g444] | -
Phosphatidylserine decarboxylase (n-C14:1) | H+ + phosphatidylserine (ditetradec-7-enoyl, n-C14:1) -> CO2 + phosphatidylethanolamine (ditetradec-7-enoyl, n-C14:1) | cytosol | 4.1.1.65 | g.2555.peg.1729 [g16] | -
glycerol-3-phosphate acyltransferase (C16:0) | Glycerol 3-phosphate + Palmitoyl-ACP (n-C16:0ACP) -> 1-hexadecanoyl-sn-glycerol 3-phosphate + acyl carrier protein | cytosol | 2.3.1.15 | g.2555.peg.746 [g234] and g.2555.peg.853 [g233] | -
1-hexadecanoyl-sn-glycerol 3-phosphate O-acyltransferase (n-C16:0) | 1-hexadecanoyl-sn-glycerol 3-phosphate + Palmitoyl-ACP (n-C16:0ACP) -> acyl carrier protein + 1,2-dihexadecanoyl-sn-glycerol 3-phosphate | cytosol | 2.3.1.51 | g.2555.peg.932 [g41] | -
glycerol-3-phosphate acyltransferase (C16:1) | Glycerol 3-phosphate + cis-hexadec-9-enoyl-[acyl-carrier protein] (n-C16:1) -> 1-hexadec-9-enoyl-sn-glycerol 3-phosphate + acyl carrier protein | cytosol | 2.3.1.15 | g.2555.peg.746 [g234] and g.2555.peg.853 [g233] | -
1-hexadec-7-enoyl-sn-glycerol 3-phosphate O-acyltransferase (n-C16:1) | 1-hexadec-9-enoyl-sn-glycerol 3-phosphate + cis-hexadec-9-enoyl-[acyl-carrier protein] (n-C16:1) -> acyl carrier protein + 1,2-dihexadec-9-enoyl-sn-glycerol 3-phosphate | cytosol | 2.3.1.51 | g.2555.peg.932 [g41] | -
CDP-diacylglycerol synthetase (n-C16:1) | CTP + H+ + 1,2-dihexadec-9-enoyl-sn-glycerol 3-phosphate -> CDP-1,2-dihexadec-9-enoylglycerol + Diphosphate | cytosol | 2.7.7.41 | g.2555.peg.429 [g163] | -
Phosphatidylserine syntase (n-C16:1) | CDP-1,2-dihexadec-9-enoylglycerol + L-serine -> CMP + H+ + phosphatidylserine (dihexadec-9-enoyl, n-C16:1) | cytosol | 2.7.8.8 | g.2555.peg.1825 [g444] | -
Phosphatidylserine decarboxylase (n-C16:1) | H+ + phosphatidylserine (dihexadec-9-enoyl, n-C16:1) -> CO2 + phosphatidylethanolamine (dihexadec-9enoyl, n-C16:1) | cytosol | 4.1.1.65 | g.2555.peg.1729 [g16] | -
glycerol-3-phosphate acyltransferase (C18:0) | Glycerol 3-phosphate + Octadecanoyl-ACP (n-C18:0ACP) -> 1-octadecanoyl-sn-glycerol 3-phosphate + acyl carrier protein | cytosol | 2.3.1.15 | g.2555.peg.853 [g233] and g.2555.peg.746 [g234] | -
1-octadecanoyl-sn-glycerol 3-phosphate O-acyltransferase (n-C18:0) | 1-octadecanoyl-sn-glycerol 3-phosphate + Octadecanoyl-ACP (n-C18:0ACP) -> acyl carrier protein + 1,2-dioctadecanoyl-sn-glycerol 3-phosphate | cytosol | 2.3.1.51 | g.2555.peg.932 [g41] | -
glycerol-3-phosphate acyltransferase (C18:1) | Glycerol 3-phosphate + cis-octadec-11-enoyl-[acyl-carrier protein] (n-C18:1) -> 1-octadec-11-enoyl-sn-glycerol 3-phosphate + acyl carrier protein | cytosol | 2.3.1.15 | g.2555.peg.746 [g234] and g.2555.peg.853 [g233] | -
1-octadec-7-enoyl-sn-glycerol 3-phosphate O-acyltransferase (n-C18:1) | 1-octadec-11-enoyl-sn-glycerol 3-phosphate + cis-octadec-11-enoyl-[acyl-carrier protein] (n-C18:1) -> acyl carrier protein + 1,2-dioctadec-11-enoyl-sn-glycerol 3-phosphate | cytosol | 2.3.1.51 | g.2555.peg.932 [g41] | -
CDP-diacylglycerol synthetase (n-C18:1) | CTP + H+ + 1,2-dioctadec-11-enoyl-sn-glycerol 3-phosphate -> CDP-1,2-dioctadec-11-enoylglycerol + Diphosphate | cytosol | 2.7.7.41 | g.2555.peg.429 [g163] | -
Phosphatidylserine syntase (n-C18:1) | CDP-1,2-dioctadec-11-enoylglycerol + L-serine -> CMP + H+ + phosphatidylserine (dioctadec-11-enoyl, n-C18:1) | cytosol | 2.7.8.8 | g.2555.peg.1825 [g444] | -
Phosphatidylserine decarboxylase (n-C18:1) | H+ + phosphatidylserine (dioctadec-11-enoyl, n-C18:1) -> CO2 + phosphatidylethanolamine (dioctadec-11-enoyl, n-C18:1) | cytosol | 4.1.1.65 | g.2555.peg.1729 [g16] | -
glycerol-3-phosphate dehydrogenase (NAD) | Glycerol 3-phosphate + NAD+ <-> Dihydroxyacetone phosphate + H+ + NADH | cytosol | 1.1.1.94 | g.2555.peg.492 [g235] or g.2555.peg.492 [g235] | -
glycerol 3 phosphate dehydrogenase FAD | FAD + Glycerol 3-phosphate <-> Dihydroxyacetone phosphate + FADH2 | cytosol | 1.1.5.3 | g.2555.peg.1512 [g236] | -
phosphoethanolamine cytidyltransferase | CTP + O-phosphonatoethanaminium(1-) + H+ -> CDP-ethanolamine(1-) + Diphosphate | cytosol | 2.7.7.14 | g.2555.peg.888 [g374] | -
phosphatidylglycerol phosphate phosphatase (n-C14:0) | H2O + Phosphatidylglycerophosphate (didodecanoyl, n-C12:0) -> Phosphatidylglycerol (didodecanoyl, n-C12:0) + phosphate | cytosol | 3.1.3.27 | g.2555.peg.1457 [g413] | -
phosphatidylglycerol phosphate phosphatase (n-C14:0) | H2O + Phosphatidylglycerophosphate (ditetradecanoyl, n-C14:0) -> Phosphatidylglycerol (ditetradecanoyl, n-C14:0) + phosphate | cytosol | 3.1.3.27 | g.2555.peg.1457 [g413] | -
phosphatidylglycerol phosphate phosphatase (n-C14:1) | H2O + Phosphatidylglycerophosphate (ditetradec-7-enoyl, n-C14:1) -> Phosphatidylglycerol (ditetradec-7-enoyl, n-C14:1) + phosphate | cytosol | 3.1.3.27 | g.2555.peg.1457 [g413] | -
phosphatidylglycerol phosphate phosphatase (n-C16:0) | H2O + Phosphatidylglycerophosphate (dihexadecanoyl, n-C16:0) -> Phosphatidylglycerol (dihexadecanoyl, n-C16:0) + phosphate | cytosol | 3.1.3.27 | g.2555.peg.1457 [g413] | -
phosphatidylglycerol phosphate phosphatase (n-C16:1) | H2O + Phosphatidylglycerophosphate (dihexadec-9-enoyl, n-C16:1) -> Phosphatidylglycerol (dihexadec-9-enoyl, n-C16:1) + phosphate | cytosol | 3.1.3.27 | g.2555.peg.1457 [g413] | -
phosphatidylglycerol phosphate phosphatase (n-C18:1) | H2O + Phosphatidylglycerophosphate (dioctadec-11-enoyl, n-C18:1) -> Phosphatidylglycerol (dioctadec-11-enoyl, n-C18:1) + phosphate | cytosol | 3.1.3.27 | g.2555.peg.1457 [g413] | -
anteisopentadecanoyl-Phosphatidylglycerophosphate phosphohydrolase | H2O + Phosphatidylglycerophosphate (12-methyl-tetradecanoyl, anteiso-C15) -> Phosphatidylglycerol (12-methyl-tetradecanoyl, anteiso-C15) + phosphate | cytosol | 3.1.3.27 | g.2555.peg.1457 [g413] | -
isotetradecanoyl-Phosphatidylglycerophosphate phosphohydrolase | H2O + Phosphatidylglycerophosphate (12-methyltridecanoyl, iso-C14) -> Phosphatidylglycerol (12-methyltridecanoyl, iso-C14) + phosphate | cytosol | 3.1.3.27 | g.2555.peg.1457 [g413] | -
isopentadecanoyl-Phosphatidylglycerophosphate phosphohydrolase | H2O + Phosphatidylglycerophosphate (13-methyltetradecanoyl, iso-C15) -> Phosphatidylglycerol (13-methyltetradecanoyl, iso-C15) + phosphate | cytosol | 3.1.3.27 | g.2555.peg.1457 [g413] | -
isohexadecanoyl-Phosphatidylglycerophosphate phosphohydrolase | H2O + Phosphatidylglycerophosphate (14-methylpentadecanoyl, iso-C16) -> Phosphatidylglycerol (14-methylpentadecanoyl, iso-C16) + phosphate | cytosol | 3.1.3.27 | g.2555.peg.1457 [g413] | -

Subsystem: Glycerophospholipid metabolism